Model Exported from COBRA Toolbox (emilpaulitz/PCM): Lightreactions (part 33 of 45)
Organism: an organism or community that the file does not name
1506 reactions and 120 genes.

1124. photosystem II (PSII_h_EXP_514), EC 1.10.3.9
   2 H2O, water [chloroplast] + 4 H+, proton [chloroplast] + 4 Photon [chloroplast] + 2 Plastoquinone-9 [chloroplast] + 0.00586738 prot_G00210 [chloroplast] + 0.00847227 prot_G00221 [chloroplast] + 0.0043989 prot_G00256 [chloroplast] + 0.00851752 prot_G00338 [chloroplast] + 0.00354605 prot_G00504 [chloroplast] + 0.00411388 prot_G00621 [chloroplast] + 0.00334461 prot_G00713 [chloroplast] + 0.0106049 prot_G00799 [chloroplast] + 0.00747528 prot_G01071 [chloroplast] + 0.0170967 prot_G01548 [chloroplast] + 0.0118793 prot_G01573 [chloroplast] + 0.00330264 prot_G01630 [chloroplast] + 0.0112498 prot_G01666 [chloroplast] + 0.0033811 prot_G01706 [chloroplast] + 0.0254697 prot_G01707 [chloroplast] + 0.00150243 prot_P56781 [chloroplast] + 0.0025454 prot_P56782 [chloroplast] + 0.00239724 prot_P56790 [chloroplast] + 0.00163125 prot_P60129 [chloroplast] + 0.00139477 prot_P61839 [chloroplast] + 0.00161446 prot_P62095 [chloroplast] + 0.00152104 prot_P62100 [chloroplast] + 0.00138054 prot_P62109 [chloroplast] + 0.00172321 prot_P62113 [chloroplast] -> O2, oxygen [chloroplast] + 4 H+, proton [thylakoidLumen] + 2 Plastoquinol-9 [chloroplast]
   Genes: ATIshikawa_CG10200 and ATIshikawa_CG10250 and ATIshikawa_CG10510 and ATIshikawa_CG11170 and ATIshikawa_CG11350 and ATIshikawa_CG11460 and ATIshikawa_1G15610 and ATIshikawa_1G42930 and ATIshikawa_1G60460 and ATIshikawa_1G71010 and ATIshikawa_2G14360 and ATIshikawa_2G29790 and ATIshikawa_3G30240 and ATIshikawa_3G46160 and ATIshikawa_4G14180 and AtCg00070 and AtCg00080 and AtCg00220 and AtCg00300 and AtCg00550 and AtCg00560 and AtCg00570 and AtCg00690 and AtCg00700

1125. photosystem II (PSII_h_EXP_515), EC 1.10.3.9
   2 H2O, water [chloroplast] + 4 H+, proton [chloroplast] + 4 Photon [chloroplast] + 2 Plastoquinone-9 [chloroplast] + 0.00586738 prot_G00210 [chloroplast] + 0.00847227 prot_G00221 [chloroplast] + 0.0043989 prot_G00256 [chloroplast] + 0.00851752 prot_G00338 [chloroplast] + 0.00354605 prot_G00504 [chloroplast] + 0.00411388 prot_G00621 [chloroplast] + 0.00334461 prot_G00713 [chloroplast] + 0.0106049 prot_G00799 [chloroplast] + 0.00747528 prot_G01071 [chloroplast] + 0.0033811 prot_G01571 [chloroplast] + 0.0118793 prot_G01573 [chloroplast] + 0.00330264 prot_G01630 [chloroplast] + 0.0170967 prot_G01661 [chloroplast] + 0.0112498 prot_G01666 [chloroplast] + 0.0254697 prot_G01707 [chloroplast] + 0.00150243 prot_P56781 [chloroplast] + 0.0025454 prot_P56782 [chloroplast] + 0.00239724 prot_P56790 [chloroplast] + 0.00163125 prot_P60129 [chloroplast] + 0.00139477 prot_P61839 [chloroplast] + 0.00161446 prot_P62095 [chloroplast] + 0.00152104 prot_P62100 [chloroplast] + 0.00138054 prot_P62109 [chloroplast] + 0.00172321 prot_P62113 [chloroplast] -> O2, oxygen [chloroplast] + 4 H+, proton [thylakoidLumen] + 2 Plastoquinol-9 [chloroplast]
   Genes: ATIshikawa_CG10200 and ATIshikawa_CG10250 and ATIshikawa_CG10510 and ATIshikawa_CG11170 and ATIshikawa_CG11340 and ATIshikawa_CG11470 and ATIshikawa_1G15610 and ATIshikawa_1G42930 and ATIshikawa_1G60460 and ATIshikawa_1G71010 and ATIshikawa_2G14360 and ATIshikawa_2G29790 and ATIshikawa_3G30240 and ATIshikawa_3G46160 and ATIshikawa_4G14180 and AtCg00070 and AtCg00080 and AtCg00220 and AtCg00300 and AtCg00550 and AtCg00560 and AtCg00570 and AtCg00690 and AtCg00700

1126. photosystem II (PSII_h_EXP_516), EC 1.10.3.9
   2 H2O, water [chloroplast] + 4 H+, proton [chloroplast] + 4 Photon [chloroplast] + 2 Plastoquinone-9 [chloroplast] + 0.00586738 prot_G00210 [chloroplast] + 0.00847227 prot_G00221 [chloroplast] + 0.0043989 prot_G00256 [chloroplast] + 0.00851752 prot_G00338 [chloroplast] + 0.00354605 prot_G00504 [chloroplast] + 0.00411388 prot_G00621 [chloroplast] + 0.00334461 prot_G00713 [chloroplast] + 0.0106049 prot_G00799 [chloroplast] + 0.00747528 prot_G01071 [chloroplast] + 0.0170967 prot_G01548 [chloroplast] + 0.0118793 prot_G01573 [chloroplast] + 0.0033811 prot_G01624 [chloroplast] + 0.00330264 prot_G01630 [chloroplast] + 0.0254697 prot_G01643 [chloroplast] + 0.0112498 prot_G01666 [chloroplast] + 0.00150243 prot_P56781 [chloroplast] + 0.0025454 prot_P56782 [chloroplast] + 0.00239724 prot_P56790 [chloroplast] + 0.00163125 prot_P60129 [chloroplast] + 0.00139477 prot_P61839 [chloroplast] + 0.00161446 prot_P62095 [chloroplast] + 0.00152104 prot_P62100 [chloroplast] + 0.00138054 prot_P62109 [chloroplast] + 0.00172321 prot_P62113 [chloroplast] -> O2, oxygen [chloroplast] + 4 H+, proton [thylakoidLumen] + 2 Plastoquinol-9 [chloroplast]
   Genes: ATIshikawa_CG10200 and ATIshikawa_CG10250 and ATIshikawa_CG10640 and ATIshikawa_CG11170 and ATIshikawa_CG11190 and ATIshikawa_CG11460 and ATIshikawa_1G15610 and ATIshikawa_1G42930 and ATIshikawa_1G60460 and ATIshikawa_1G71010 and ATIshikawa_2G14360 and ATIshikawa_2G29790 and ATIshikawa_3G30240 and ATIshikawa_3G46160 and ATIshikawa_4G14180 and AtCg00070 and AtCg00080 and AtCg00220 and AtCg00300 and AtCg00550 and AtCg00560 and AtCg00570 and AtCg00690 and AtCg00700

1127. photosystem II (PSII_h_EXP_517), EC 1.10.3.9
   2 H2O, water [chloroplast] + 4 H+, proton [chloroplast] + 4 Photon [chloroplast] + 2 Plastoquinone-9 [chloroplast] + 0.00586738 prot_G00210 [chloroplast] + 0.00847227 prot_G00221 [chloroplast] + 0.0043989 prot_G00256 [chloroplast] + 0.00851752 prot_G00338 [chloroplast] + 0.00354605 prot_G00504 [chloroplast] + 0.00411388 prot_G00621 [chloroplast] + 0.00334461 prot_G00713 [chloroplast] + 0.0106049 prot_G00799 [chloroplast] + 0.00747528 prot_G01071 [chloroplast] + 0.0033811 prot_G01571 [chloroplast] + 0.0118793 prot_G01573 [chloroplast] + 0.00330264 prot_G01630 [chloroplast] + 0.0254697 prot_G01643 [chloroplast] + 0.0112498 prot_G01666 [chloroplast] + 0.0170967 prot_G01700 [chloroplast] + 0.00150243 prot_P56781 [chloroplast] + 0.0025454 prot_P56782 [chloroplast] + 0.00239724 prot_P56790 [chloroplast] + 0.00163125 prot_P60129 [chloroplast] + 0.00139477 prot_P61839 [chloroplast] + 0.00161446 prot_P62095 [chloroplast] + 0.00152104 prot_P62100 [chloroplast] + 0.00138054 prot_P62109 [chloroplast] + 0.00172321 prot_P62113 [chloroplast] -> O2, oxygen [chloroplast] + 4 H+, proton [thylakoidLumen] + 2 Plastoquinol-9 [chloroplast]
   Genes: ATIshikawa_CG10200 and ATIshikawa_CG10250 and ATIshikawa_CG10640 and ATIshikawa_CG11170 and ATIshikawa_CG11180 and ATIshikawa_CG11470 and ATIshikawa_1G15610 and ATIshikawa_1G42930 and ATIshikawa_1G60460 and ATIshikawa_1G71010 and ATIshikawa_2G14360 and ATIshikawa_2G29790 and ATIshikawa_3G30240 and ATIshikawa_3G46160 and ATIshikawa_4G14180 and AtCg00070 and AtCg00080 and AtCg00220 and AtCg00300 and AtCg00550 and AtCg00560 and AtCg00570 and AtCg00690 and AtCg00700

1128. photosystem II (PSII_h_EXP_518), EC 1.10.3.9
   2 H2O, water [chloroplast] + 4 H+, proton [chloroplast] + 4 Photon [chloroplast] + 2 Plastoquinone-9 [chloroplast] + 0.00586738 prot_G00210 [chloroplast] + 0.00847227 prot_G00221 [chloroplast] + 0.0043989 prot_G00256 [chloroplast] + 0.00851752 prot_G00338 [chloroplast] + 0.00354605 prot_G00504 [chloroplast] + 0.00411388 prot_G00621 [chloroplast] + 0.00334461 prot_G00713 [chloroplast] + 0.0106049 prot_G00799 [chloroplast] + 0.00747528 prot_G01071 [chloroplast] + 0.0170967 prot_G01548 [chloroplast] + 0.0033811 prot_G01571 [chloroplast] + 0.00330264 prot_G01630 [chloroplast] + 0.0254391 prot_G01638 [chloroplast] + 0.0112498 prot_G01666 [chloroplast] + 0.0118793 prot_G01703 [chloroplast] + 0.00150243 prot_P56781 [chloroplast] + 0.0025454 prot_P56782 [chloroplast] + 0.00239724 prot_P56790 [chloroplast] + 0.00163125 prot_P60129 [chloroplast] + 0.00139477 prot_P61839 [chloroplast] + 0.00161446 prot_P62095 [chloroplast] + 0.00152104 prot_P62100 [chloroplast] + 0.00138054 prot_P62109 [chloroplast] + 0.00172321 prot_P62113 [chloroplast] -> O2, oxygen [chloroplast] + 4 H+, proton [thylakoidLumen] + 2 Plastoquinol-9 [chloroplast]
   Genes: ATIshikawa_CG10140 and ATIshikawa_CG10200 and ATIshikawa_CG10440 and ATIshikawa_CG11170 and ATIshikawa_CG11460 and ATIshikawa_CG11470 and ATIshikawa_1G15610 and ATIshikawa_1G42930 and ATIshikawa_1G60460 and ATIshikawa_1G71010 and ATIshikawa_2G14360 and ATIshikawa_2G29790 and ATIshikawa_3G30240 and ATIshikawa_3G46160 and ATIshikawa_4G14180 and AtCg00070 and AtCg00080 and AtCg00220 and AtCg00300 and AtCg00550 and AtCg00560 and AtCg00570 and AtCg00690 and AtCg00700

1129. photosystem II (PSII_h_EXP_519), EC 1.10.3.9
   2 H2O, water [chloroplast] + 4 H+, proton [chloroplast] + 4 Photon [chloroplast] + 2 Plastoquinone-9 [chloroplast] + 0.00586738 prot_G00210 [chloroplast] + 0.00847227 prot_G00221 [chloroplast] + 0.0043989 prot_G00256 [chloroplast] + 0.00851752 prot_G00338 [chloroplast] + 0.00354605 prot_G00504 [chloroplast] + 0.00411388 prot_G00621 [chloroplast] + 0.00334461 prot_G00713 [chloroplast] + 0.0106049 prot_G00799 [chloroplast] + 0.00747528 prot_G01071 [chloroplast] + 0.0170967 prot_G01548 [chloroplast] + 0.0118793 prot_G01573 [chloroplast] + 0.00330264 prot_G01630 [chloroplast] + 0.0254391 prot_G01638 [chloroplast] + 0.0112498 prot_G01666 [chloroplast] + 0.0033811 prot_G01706 [chloroplast] + 0.00150243 prot_P56781 [chloroplast] + 0.0025454 prot_P56782 [chloroplast] + 0.00239724 prot_P56790 [chloroplast] + 0.00163125 prot_P60129 [chloroplast] + 0.00139477 prot_P61839 [chloroplast] + 0.00161446 prot_P62095 [chloroplast] + 0.00152104 prot_P62100 [chloroplast] + 0.00138054 prot_P62109 [chloroplast] + 0.00172321 prot_P62113 [chloroplast] -> O2, oxygen [chloroplast] + 4 H+, proton [thylakoidLumen] + 2 Plastoquinol-9 [chloroplast]
   Genes: ATIshikawa_CG10200 and ATIshikawa_CG10250 and ATIshikawa_CG10440 and ATIshikawa_CG11170 and ATIshikawa_CG11350 and ATIshikawa_CG11460 and ATIshikawa_1G15610 and ATIshikawa_1G42930 and ATIshikawa_1G60460 and ATIshikawa_1G71010 and ATIshikawa_2G14360 and ATIshikawa_2G29790 and ATIshikawa_3G30240 and ATIshikawa_3G46160 and ATIshikawa_4G14180 and AtCg00070 and AtCg00080 and AtCg00220 and AtCg00300 and AtCg00550 and AtCg00560 and AtCg00570 and AtCg00690 and AtCg00700

1130. photosystem II (PSII_h_EXP_52), EC 1.10.3.9
   2 H2O, water [chloroplast] + 4 H+, proton [chloroplast] + 4 Photon [chloroplast] + 2 Plastoquinone-9 [chloroplast] + 0.00586738 prot_G00210 [chloroplast] + 0.00847227 prot_G00221 [chloroplast] + 0.0043989 prot_G00256 [chloroplast] + 0.00851752 prot_G00338 [chloroplast] + 0.00354605 prot_G00504 [chloroplast] + 0.00411388 prot_G00621 [chloroplast] + 0.00334461 prot_G00713 [chloroplast] + 0.00721216 prot_G01132 [chloroplast] + 0.0106338 prot_G01526 [chloroplast] + 0.0263364 prot_G01553 [chloroplast] + 0.0118793 prot_G01573 [chloroplast] + 0.0033811 prot_G01624 [chloroplast] + 0.00330264 prot_G01630 [chloroplast] + 0.0112498 prot_G01666 [chloroplast] + 0.0170967 prot_G01700 [chloroplast] + 0.00150243 prot_P56781 [chloroplast] + 0.0025454 prot_P56782 [chloroplast] + 0.00239724 prot_P56790 [chloroplast] + 0.00163125 prot_P60129 [chloroplast] + 0.00139477 prot_P61839 [chloroplast] + 0.00161446 prot_P62095 [chloroplast] + 0.00152104 prot_P62100 [chloroplast] + 0.00138054 prot_P62109 [chloroplast] + 0.00172321 prot_P62113 [chloroplast] -> O2, oxygen [chloroplast] + 4 H+, proton [thylakoidLumen] + 2 Plastoquinol-9 [chloroplast]
   Genes: ATIshikawa_CG10200 and ATIshikawa_CG10250 and ATIshikawa_CG10790 and ATIshikawa_CG11170 and ATIshikawa_CG11180 and ATIshikawa_CG11190 and ATIshikawa_1G15610 and ATIshikawa_1G42930 and ATIshikawa_1G60460 and ATIshikawa_1G71010 and ATIshikawa_2G14360 and ATIshikawa_2G29790 and ATIshikawa_3G30240 and ATIshikawa_4G28850 and ATIshikawa_5G64990 and AtCg00070 and AtCg00080 and AtCg00220 and AtCg00300 and AtCg00550 and AtCg00560 and AtCg00570 and AtCg00690 and AtCg00700

1131. photosystem II (PSII_h_EXP_520), EC 1.10.3.9
   2 H2O, water [chloroplast] + 4 H+, proton [chloroplast] + 4 Photon [chloroplast] + 2 Plastoquinone-9 [chloroplast] + 0.00586738 prot_G00210 [chloroplast] + 0.00847227 prot_G00221 [chloroplast] + 0.0043989 prot_G00256 [chloroplast] + 0.00851752 prot_G00338 [chloroplast] + 0.00354605 prot_G00504 [chloroplast] + 0.00411388 prot_G00621 [chloroplast] + 0.00334461 prot_G00713 [chloroplast] + 0.0106049 prot_G00799 [chloroplast] + 0.00747528 prot_G01071 [chloroplast] + 0.0033811 prot_G01571 [chloroplast] + 0.0118793 prot_G01573 [chloroplast] + 0.00330264 prot_G01630 [chloroplast] + 0.0254391 prot_G01638 [chloroplast] + 0.0170967 prot_G01661 [chloroplast] + 0.0112498 prot_G01666 [chloroplast] + 0.00150243 prot_P56781 [chloroplast] + 0.0025454 prot_P56782 [chloroplast] + 0.00239724 prot_P56790 [chloroplast] + 0.00163125 prot_P60129 [chloroplast] + 0.00139477 prot_P61839 [chloroplast] + 0.00161446 prot_P62095 [chloroplast] + 0.00152104 prot_P62100 [chloroplast] + 0.00138054 prot_P62109 [chloroplast] + 0.00172321 prot_P62113 [chloroplast] -> O2, oxygen [chloroplast] + 4 H+, proton [thylakoidLumen] + 2 Plastoquinol-9 [chloroplast]
   Genes: ATIshikawa_CG10200 and ATIshikawa_CG10250 and ATIshikawa_CG10440 and ATIshikawa_CG11170 and ATIshikawa_CG11340 and ATIshikawa_CG11470 and ATIshikawa_1G15610 and ATIshikawa_1G42930 and ATIshikawa_1G60460 and ATIshikawa_1G71010 and ATIshikawa_2G14360 and ATIshikawa_2G29790 and ATIshikawa_3G30240 and ATIshikawa_3G46160 and ATIshikawa_4G14180 and AtCg00070 and AtCg00080 and AtCg00220 and AtCg00300 and AtCg00550 and AtCg00560 and AtCg00570 and AtCg00690 and AtCg00700

1132. photosystem II (PSII_h_EXP_521), EC 1.10.3.9
   2 H2O, water [chloroplast] + 4 H+, proton [chloroplast] + 4 Photon [chloroplast] + 2 Plastoquinone-9 [chloroplast] + 0.00586738 prot_G00210 [chloroplast] + 0.00847227 prot_G00221 [chloroplast] + 0.0043989 prot_G00256 [chloroplast] + 0.00851752 prot_G00338 [chloroplast] + 0.00354605 prot_G00504 [chloroplast] + 0.00411388 prot_G00621 [chloroplast] + 0.00334461 prot_G00713 [chloroplast] + 0.0106049 prot_G00799 [chloroplast] + 0.00747528 prot_G01071 [chloroplast] + 0.0263364 prot_G01553 [chloroplast] + 0.0118793 prot_G01577 [chloroplast] + 0.00330264 prot_G01630 [chloroplast] + 0.0170967 prot_G01661 [chloroplast] + 0.0112498 prot_G01666 [chloroplast] + 0.0033811 prot_G01706 [chloroplast] + 0.00150243 prot_P56781 [chloroplast] + 0.0025454 prot_P56782 [chloroplast] + 0.00239724 prot_P56790 [chloroplast] + 0.00163125 prot_P60129 [chloroplast] + 0.00139477 prot_P61839 [chloroplast] + 0.00161446 prot_P62095 [chloroplast] + 0.00152104 prot_P62100 [chloroplast] + 0.00138054 prot_P62109 [chloroplast] + 0.00172321 prot_P62113 [chloroplast] -> O2, oxygen [chloroplast] + 4 H+, proton [thylakoidLumen] + 2 Plastoquinol-9 [chloroplast]
   Genes: ATIshikawa_CG10010 and ATIshikawa_CG10200 and ATIshikawa_CG10790 and ATIshikawa_CG11170 and ATIshikawa_CG11340 and ATIshikawa_CG11350 and ATIshikawa_1G15610 and ATIshikawa_1G42930 and ATIshikawa_1G60460 and ATIshikawa_1G71010 and ATIshikawa_2G14360 and ATIshikawa_2G29790 and ATIshikawa_3G30240 and ATIshikawa_3G46160 and ATIshikawa_4G14180 and AtCg00070 and AtCg00080 and AtCg00220 and AtCg00300 and AtCg00550 and AtCg00560 and AtCg00570 and AtCg00690 and AtCg00700

1133. photosystem II (PSII_h_EXP_522), EC 1.10.3.9
   2 H2O, water [chloroplast] + 4 H+, proton [chloroplast] + 4 Photon [chloroplast] + 2 Plastoquinone-9 [chloroplast] + 0.00586738 prot_G00210 [chloroplast] + 0.00847227 prot_G00221 [chloroplast] + 0.0043989 prot_G00256 [chloroplast] + 0.00851752 prot_G00338 [chloroplast] + 0.00354605 prot_G00504 [chloroplast] + 0.00411388 prot_G00621 [chloroplast] + 0.00334461 prot_G00713 [chloroplast] + 0.0106049 prot_G00799 [chloroplast] + 0.00747528 prot_G01071 [chloroplast] + 0.0170967 prot_G01548 [chloroplast] + 0.0033811 prot_G01571 [chloroplast] + 0.0118793 prot_G01573 [chloroplast] + 0.0254697 prot_G01602 [chloroplast] + 0.00330264 prot_G01630 [chloroplast] + 0.0112498 prot_G01666 [chloroplast] + 0.00150243 prot_P56781 [chloroplast] + 0.0025454 prot_P56782 [chloroplast] + 0.00239724 prot_P56790 [chloroplast] + 0.00163125 prot_P60129 [chloroplast] + 0.00139477 prot_P61839 [chloroplast] + 0.00161446 prot_P62095 [chloroplast] + 0.00152104 prot_P62100 [chloroplast] + 0.00138054 prot_P62109 [chloroplast] + 0.00172321 prot_P62113 [chloroplast] -> O2, oxygen [chloroplast] + 4 H+, proton [thylakoidLumen] + 2 Plastoquinol-9 [chloroplast]
   Genes: ATIshikawa_CG10200 and ATIshikawa_CG10250 and ATIshikawa_CG10300 and ATIshikawa_CG11170 and ATIshikawa_CG11460 and ATIshikawa_CG11470 and ATIshikawa_1G15610 and ATIshikawa_1G42930 and ATIshikawa_1G60460 and ATIshikawa_1G71010 and ATIshikawa_2G14360 and ATIshikawa_2G29790 and ATIshikawa_3G30240 and ATIshikawa_3G46160 and ATIshikawa_4G14180 and AtCg00070 and AtCg00080 and AtCg00220 and AtCg00300 and AtCg00550 and AtCg00560 and AtCg00570 and AtCg00690 and AtCg00700

1134. photosystem II (PSII_h_EXP_523), EC 1.10.3.9
   2 H2O, water [chloroplast] + 4 H+, proton [chloroplast] + 4 Photon [chloroplast] + 2 Plastoquinone-9 [chloroplast] + 0.00586738 prot_G00210 [chloroplast] + 0.00847227 prot_G00221 [chloroplast] + 0.0043989 prot_G00256 [chloroplast] + 0.00851752 prot_G00338 [chloroplast] + 0.00354605 prot_G00504 [chloroplast] + 0.00411388 prot_G00621 [chloroplast] + 0.00334461 prot_G00713 [chloroplast] + 0.0106049 prot_G00799 [chloroplast] + 0.00747528 prot_G01071 [chloroplast] + 0.00330264 prot_G01630 [chloroplast] + 0.0254697 prot_G01643 [chloroplast] + 0.0170967 prot_G01661 [chloroplast] + 0.0112498 prot_G01666 [chloroplast] + 0.0118793 prot_G01703 [chloroplast] + 0.0033811 prot_G01706 [chloroplast] + 0.00150243 prot_P56781 [chloroplast] + 0.0025454 prot_P56782 [chloroplast] + 0.00239724 prot_P56790 [chloroplast] + 0.00163125 prot_P60129 [chloroplast] + 0.00139477 prot_P61839 [chloroplast] + 0.00161446 prot_P62095 [chloroplast] + 0.00152104 prot_P62100 [chloroplast] + 0.00138054 prot_P62109 [chloroplast] + 0.00172321 prot_P62113 [chloroplast] -> O2, oxygen [chloroplast] + 4 H+, proton [thylakoidLumen] + 2 Plastoquinol-9 [chloroplast]
   Genes: ATIshikawa_CG10140 and ATIshikawa_CG10200 and ATIshikawa_CG10640 and ATIshikawa_CG11170 and ATIshikawa_CG11340 and ATIshikawa_CG11350 and ATIshikawa_1G15610 and ATIshikawa_1G42930 and ATIshikawa_1G60460 and ATIshikawa_1G71010 and ATIshikawa_2G14360 and ATIshikawa_2G29790 and ATIshikawa_3G30240 and ATIshikawa_3G46160 and ATIshikawa_4G14180 and AtCg00070 and AtCg00080 and AtCg00220 and AtCg00300 and AtCg00550 and AtCg00560 and AtCg00570 and AtCg00690 and AtCg00700

1135. photosystem II (PSII_h_EXP_524), EC 1.10.3.9
   2 H2O, water [chloroplast] + 4 H+, proton [chloroplast] + 4 Photon [chloroplast] + 2 Plastoquinone-9 [chloroplast] + 0.00586738 prot_G00210 [chloroplast] + 0.00847227 prot_G00221 [chloroplast] + 0.0043989 prot_G00256 [chloroplast] + 0.00851752 prot_G00338 [chloroplast] + 0.00354605 prot_G00504 [chloroplast] + 0.00411388 prot_G00621 [chloroplast] + 0.00334461 prot_G00713 [chloroplast] + 0.0106049 prot_G00799 [chloroplast] + 0.00747528 prot_G01071 [chloroplast] + 0.0263364 prot_G01553 [chloroplast] + 0.0033811 prot_G01624 [chloroplast] + 0.00330264 prot_G01630 [chloroplast] + 0.0170967 prot_G01661 [chloroplast] + 0.0112498 prot_G01666 [chloroplast] + 0.0118793 prot_G01703 [chloroplast] + 0.00150243 prot_P56781 [chloroplast] + 0.0025454 prot_P56782 [chloroplast] + 0.00239724 prot_P56790 [chloroplast] + 0.00163125 prot_P60129 [chloroplast] + 0.00139477 prot_P61839 [chloroplast] + 0.00161446 prot_P62095 [chloroplast] + 0.00152104 prot_P62100 [chloroplast] + 0.00138054 prot_P62109 [chloroplast] + 0.00172321 prot_P62113 [chloroplast] -> O2, oxygen [chloroplast] + 4 H+, proton [thylakoidLumen] + 2 Plastoquinol-9 [chloroplast]
   Genes: ATIshikawa_CG10140 and ATIshikawa_CG10200 and ATIshikawa_CG10790 and ATIshikawa_CG11170 and ATIshikawa_CG11190 and ATIshikawa_CG11340 and ATIshikawa_1G15610 and ATIshikawa_1G42930 and ATIshikawa_1G60460 and ATIshikawa_1G71010 and ATIshikawa_2G14360 and ATIshikawa_2G29790 and ATIshikawa_3G30240 and ATIshikawa_3G46160 and ATIshikawa_4G14180 and AtCg00070 and AtCg00080 and AtCg00220 and AtCg00300 and AtCg00550 and AtCg00560 and AtCg00570 and AtCg00690 and AtCg00700

1136. photosystem II (PSII_h_EXP_525), EC 1.10.3.9
   2 H2O, water [chloroplast] + 4 H+, proton [chloroplast] + 4 Photon [chloroplast] + 2 Plastoquinone-9 [chloroplast] + 0.00586738 prot_G00210 [chloroplast] + 0.00847227 prot_G00221 [chloroplast] + 0.0043989 prot_G00256 [chloroplast] + 0.00851752 prot_G00338 [chloroplast] + 0.00354605 prot_G00504 [chloroplast] + 0.00411388 prot_G00621 [chloroplast] + 0.00334461 prot_G00713 [chloroplast] + 0.0106049 prot_G00799 [chloroplast] + 0.00747528 prot_G01071 [chloroplast] + 0.0263364 prot_G01553 [chloroplast] + 0.00330264 prot_G01630 [chloroplast] + 0.0112498 prot_G01666 [chloroplast] + 0.0170967 prot_G01700 [chloroplast] + 0.0118793 prot_G01703 [chloroplast] + 0.0033811 prot_G01706 [chloroplast] + 0.00150243 prot_P56781 [chloroplast] + 0.0025454 prot_P56782 [chloroplast] + 0.00239724 prot_P56790 [chloroplast] + 0.00163125 prot_P60129 [chloroplast] + 0.00139477 prot_P61839 [chloroplast] + 0.00161446 prot_P62095 [chloroplast] + 0.00152104 prot_P62100 [chloroplast] + 0.00138054 prot_P62109 [chloroplast] + 0.00172321 prot_P62113 [chloroplast] -> O2, oxygen [chloroplast] + 4 H+, proton [thylakoidLumen] + 2 Plastoquinol-9 [chloroplast]
   Genes: ATIshikawa_CG10140 and ATIshikawa_CG10200 and ATIshikawa_CG10790 and ATIshikawa_CG11170 and ATIshikawa_CG11180 and ATIshikawa_CG11350 and ATIshikawa_1G15610 and ATIshikawa_1G42930 and ATIshikawa_1G60460 and ATIshikawa_1G71010 and ATIshikawa_2G14360 and ATIshikawa_2G29790 and ATIshikawa_3G30240 and ATIshikawa_3G46160 and ATIshikawa_4G14180 and AtCg00070 and AtCg00080 and AtCg00220 and AtCg00300 and AtCg00550 and AtCg00560 and AtCg00570 and AtCg00690 and AtCg00700

1137. photosystem II (PSII_h_EXP_526), EC 1.10.3.9
   2 H2O, water [chloroplast] + 4 H+, proton [chloroplast] + 4 Photon [chloroplast] + 2 Plastoquinone-9 [chloroplast] + 0.00586738 prot_G00210 [chloroplast] + 0.00847227 prot_G00221 [chloroplast] + 0.0043989 prot_G00256 [chloroplast] + 0.00851752 prot_G00338 [chloroplast] + 0.00354605 prot_G00504 [chloroplast] + 0.00411388 prot_G00621 [chloroplast] + 0.00334461 prot_G00713 [chloroplast] + 0.0106049 prot_G00799 [chloroplast] + 0.00747528 prot_G01071 [chloroplast] + 0.0170967 prot_G01548 [chloroplast] + 0.00330264 prot_G01630 [chloroplast] + 0.0112498 prot_G01666 [chloroplast] + 0.0118793 prot_G01703 [chloroplast] + 0.0033811 prot_G01706 [chloroplast] + 0.0254697 prot_G01707 [chloroplast] + 0.00150243 prot_P56781 [chloroplast] + 0.0025454 prot_P56782 [chloroplast] + 0.00239724 prot_P56790 [chloroplast] + 0.00163125 prot_P60129 [chloroplast] + 0.00139477 prot_P61839 [chloroplast] + 0.00161446 prot_P62095 [chloroplast] + 0.00152104 prot_P62100 [chloroplast] + 0.00138054 prot_P62109 [chloroplast] + 0.00172321 prot_P62113 [chloroplast] -> O2, oxygen [chloroplast] + 4 H+, proton [thylakoidLumen] + 2 Plastoquinol-9 [chloroplast]
   Genes: ATIshikawa_CG10140 and ATIshikawa_CG10200 and ATIshikawa_CG10510 and ATIshikawa_CG11170 and ATIshikawa_CG11350 and ATIshikawa_CG11460 and ATIshikawa_1G15610 and ATIshikawa_1G42930 and ATIshikawa_1G60460 and ATIshikawa_1G71010 and ATIshikawa_2G14360 and ATIshikawa_2G29790 and ATIshikawa_3G30240 and ATIshikawa_3G46160 and ATIshikawa_4G14180 and AtCg00070 and AtCg00080 and AtCg00220 and AtCg00300 and AtCg00550 and AtCg00560 and AtCg00570 and AtCg00690 and AtCg00700

1138. photosystem II (PSII_h_EXP_527), EC 1.10.3.9
   2 H2O, water [chloroplast] + 4 H+, proton [chloroplast] + 4 Photon [chloroplast] + 2 Plastoquinone-9 [chloroplast] + 0.00586738 prot_G00210 [chloroplast] + 0.00847227 prot_G00221 [chloroplast] + 0.0043989 prot_G00256 [chloroplast] + 0.00851752 prot_G00338 [chloroplast] + 0.00354605 prot_G00504 [chloroplast] + 0.00411388 prot_G00621 [chloroplast] + 0.00334461 prot_G00713 [chloroplast] + 0.0106049 prot_G00799 [chloroplast] + 0.00747528 prot_G01071 [chloroplast] + 0.0033811 prot_G01571 [chloroplast] + 0.00330264 prot_G01630 [chloroplast] + 0.0170967 prot_G01661 [chloroplast] + 0.0112498 prot_G01666 [chloroplast] + 0.0118793 prot_G01703 [chloroplast] + 0.0254697 prot_G01707 [chloroplast] + 0.00150243 prot_P56781 [chloroplast] + 0.0025454 prot_P56782 [chloroplast] + 0.00239724 prot_P56790 [chloroplast] + 0.00163125 prot_P60129 [chloroplast] + 0.00139477 prot_P61839 [chloroplast] + 0.00161446 prot_P62095 [chloroplast] + 0.00152104 prot_P62100 [chloroplast] + 0.00138054 prot_P62109 [chloroplast] + 0.00172321 prot_P62113 [chloroplast] -> O2, oxygen [chloroplast] + 4 H+, proton [thylakoidLumen] + 2 Plastoquinol-9 [chloroplast]
   Genes: ATIshikawa_CG10140 and ATIshikawa_CG10200 and ATIshikawa_CG10510 and ATIshikawa_CG11170 and ATIshikawa_CG11340 and ATIshikawa_CG11470 and ATIshikawa_1G15610 and ATIshikawa_1G42930 and ATIshikawa_1G60460 and ATIshikawa_1G71010 and ATIshikawa_2G14360 and ATIshikawa_2G29790 and ATIshikawa_3G30240 and ATIshikawa_3G46160 and ATIshikawa_4G14180 and AtCg00070 and AtCg00080 and AtCg00220 and AtCg00300 and AtCg00550 and AtCg00560 and AtCg00570 and AtCg00690 and AtCg00700

1139. photosystem II (PSII_h_EXP_528), EC 1.10.3.9
   2 H2O, water [chloroplast] + 4 H+, proton [chloroplast] + 4 Photon [chloroplast] + 2 Plastoquinone-9 [chloroplast] + 0.00586738 prot_G00210 [chloroplast] + 0.00847227 prot_G00221 [chloroplast] + 0.0043989 prot_G00256 [chloroplast] + 0.00851752 prot_G00338 [chloroplast] + 0.00354605 prot_G00504 [chloroplast] + 0.00411388 prot_G00621 [chloroplast] + 0.00334461 prot_G00713 [chloroplast] + 0.0106049 prot_G00799 [chloroplast] + 0.00747528 prot_G01071 [chloroplast] + 0.0170967 prot_G01548 [chloroplast] + 0.0118793 prot_G01577 [chloroplast] + 0.00330264 prot_G01630 [chloroplast] + 0.0254697 prot_G01643 [chloroplast] + 0.0112498 prot_G01666 [chloroplast] + 0.0033811 prot_G01706 [chloroplast] + 0.00150243 prot_P56781 [chloroplast] + 0.0025454 prot_P56782 [chloroplast] + 0.00239724 prot_P56790 [chloroplast] + 0.00163125 prot_P60129 [chloroplast] + 0.00139477 prot_P61839 [chloroplast] + 0.00161446 prot_P62095 [chloroplast] + 0.00152104 prot_P62100 [chloroplast] + 0.00138054 prot_P62109 [chloroplast] + 0.00172321 prot_P62113 [chloroplast] -> O2, oxygen [chloroplast] + 4 H+, proton [thylakoidLumen] + 2 Plastoquinol-9 [chloroplast]
   Genes: ATIshikawa_CG10010 and ATIshikawa_CG10200 and ATIshikawa_CG10640 and ATIshikawa_CG11170 and ATIshikawa_CG11350 and ATIshikawa_CG11460 and ATIshikawa_1G15610 and ATIshikawa_1G42930 and ATIshikawa_1G60460 and ATIshikawa_1G71010 and ATIshikawa_2G14360 and ATIshikawa_2G29790 and ATIshikawa_3G30240 and ATIshikawa_3G46160 and ATIshikawa_4G14180 and AtCg00070 and AtCg00080 and AtCg00220 and AtCg00300 and AtCg00550 and AtCg00560 and AtCg00570 and AtCg00690 and AtCg00700

1140. photosystem II (PSII_h_EXP_529), EC 1.10.3.9
   2 H2O, water [chloroplast] + 4 H+, proton [chloroplast] + 4 Photon [chloroplast] + 2 Plastoquinone-9 [chloroplast] + 0.00586738 prot_G00210 [chloroplast] + 0.00847227 prot_G00221 [chloroplast] + 0.0043989 prot_G00256 [chloroplast] + 0.00851752 prot_G00338 [chloroplast] + 0.00354605 prot_G00504 [chloroplast] + 0.00411388 prot_G00621 [chloroplast] + 0.00334461 prot_G00713 [chloroplast] + 0.0106049 prot_G00799 [chloroplast] + 0.00747528 prot_G01071 [chloroplast] + 0.0033811 prot_G01571 [chloroplast] + 0.0118793 prot_G01577 [chloroplast] + 0.00330264 prot_G01630 [chloroplast] + 0.0254697 prot_G01643 [chloroplast] + 0.0170967 prot_G01661 [chloroplast] + 0.0112498 prot_G01666 [chloroplast] + 0.00150243 prot_P56781 [chloroplast] + 0.0025454 prot_P56782 [chloroplast] + 0.00239724 prot_P56790 [chloroplast] + 0.00163125 prot_P60129 [chloroplast] + 0.00139477 prot_P61839 [chloroplast] + 0.00161446 prot_P62095 [chloroplast] + 0.00152104 prot_P62100 [chloroplast] + 0.00138054 prot_P62109 [chloroplast] + 0.00172321 prot_P62113 [chloroplast] -> O2, oxygen [chloroplast] + 4 H+, proton [thylakoidLumen] + 2 Plastoquinol-9 [chloroplast]
   Genes: ATIshikawa_CG10010 and ATIshikawa_CG10200 and ATIshikawa_CG10640 and ATIshikawa_CG11170 and ATIshikawa_CG11340 and ATIshikawa_CG11470 and ATIshikawa_1G15610 and ATIshikawa_1G42930 and ATIshikawa_1G60460 and ATIshikawa_1G71010 and ATIshikawa_2G14360 and ATIshikawa_2G29790 and ATIshikawa_3G30240 and ATIshikawa_3G46160 and ATIshikawa_4G14180 and AtCg00070 and AtCg00080 and AtCg00220 and AtCg00300 and AtCg00550 and AtCg00560 and AtCg00570 and AtCg00690 and AtCg00700

1141. photosystem II (PSII_h_EXP_53), EC 1.10.3.9
   2 H2O, water [chloroplast] + 4 H+, proton [chloroplast] + 4 Photon [chloroplast] + 2 Plastoquinone-9 [chloroplast] + 0.00586738 prot_G00210 [chloroplast] + 0.00847227 prot_G00221 [chloroplast] + 0.0043989 prot_G00256 [chloroplast] + 0.00851752 prot_G00338 [chloroplast] + 0.00354605 prot_G00504 [chloroplast] + 0.00411388 prot_G00621 [chloroplast] + 0.00334461 prot_G00713 [chloroplast] + 0.00721216 prot_G01132 [chloroplast] + 0.0106338 prot_G01526 [chloroplast] + 0.0170967 prot_G01548 [chloroplast] + 0.0118793 prot_G01573 [chloroplast] + 0.0033811 prot_G01624 [chloroplast] + 0.00330264 prot_G01630 [chloroplast] + 0.0112498 prot_G01666 [chloroplast] + 0.0254697 prot_G01707 [chloroplast] + 0.00150243 prot_P56781 [chloroplast] + 0.0025454 prot_P56782 [chloroplast] + 0.00239724 prot_P56790 [chloroplast] + 0.00163125 prot_P60129 [chloroplast] + 0.00139477 prot_P61839 [chloroplast] + 0.00161446 prot_P62095 [chloroplast] + 0.00152104 prot_P62100 [chloroplast] + 0.00138054 prot_P62109 [chloroplast] + 0.00172321 prot_P62113 [chloroplast] -> O2, oxygen [chloroplast] + 4 H+, proton [thylakoidLumen] + 2 Plastoquinol-9 [chloroplast]
   Genes: ATIshikawa_CG10200 and ATIshikawa_CG10250 and ATIshikawa_CG10510 and ATIshikawa_CG11170 and ATIshikawa_CG11190 and ATIshikawa_CG11460 and ATIshikawa_1G15610 and ATIshikawa_1G42930 and ATIshikawa_1G60460 and ATIshikawa_1G71010 and ATIshikawa_2G14360 and ATIshikawa_2G29790 and ATIshikawa_3G30240 and ATIshikawa_4G28850 and ATIshikawa_5G64990 and AtCg00070 and AtCg00080 and AtCg00220 and AtCg00300 and AtCg00550 and AtCg00560 and AtCg00570 and AtCg00690 and AtCg00700

1142. photosystem II (PSII_h_EXP_530), EC 1.10.3.9
   2 H2O, water [chloroplast] + 4 H+, proton [chloroplast] + 4 Photon [chloroplast] + 2 Plastoquinone-9 [chloroplast] + 0.00586738 prot_G00210 [chloroplast] + 0.00847227 prot_G00221 [chloroplast] + 0.0043989 prot_G00256 [chloroplast] + 0.00851752 prot_G00338 [chloroplast] + 0.00354605 prot_G00504 [chloroplast] + 0.00411388 prot_G00621 [chloroplast] + 0.00334461 prot_G00713 [chloroplast] + 0.0106049 prot_G00799 [chloroplast] + 0.00747528 prot_G01071 [chloroplast] + 0.0118793 prot_G01573 [chloroplast] + 0.00330264 prot_G01630 [chloroplast] + 0.0170967 prot_G01661 [chloroplast] + 0.0112498 prot_G01666 [chloroplast] + 0.0033811 prot_G01706 [chloroplast] + 0.0254697 prot_G01707 [chloroplast] + 0.00150243 prot_P56781 [chloroplast] + 0.0025454 prot_P56782 [chloroplast] + 0.00239724 prot_P56790 [chloroplast] + 0.00163125 prot_P60129 [chloroplast] + 0.00139477 prot_P61839 [chloroplast] + 0.00161446 prot_P62095 [chloroplast] + 0.00152104 prot_P62100 [chloroplast] + 0.00138054 prot_P62109 [chloroplast] + 0.00172321 prot_P62113 [chloroplast] -> O2, oxygen [chloroplast] + 4 H+, proton [thylakoidLumen] + 2 Plastoquinol-9 [chloroplast]
   Genes: ATIshikawa_CG10200 and ATIshikawa_CG10250 and ATIshikawa_CG10510 and ATIshikawa_CG11170 and ATIshikawa_CG11340 and ATIshikawa_CG11350 and ATIshikawa_1G15610 and ATIshikawa_1G42930 and ATIshikawa_1G60460 and ATIshikawa_1G71010 and ATIshikawa_2G14360 and ATIshikawa_2G29790 and ATIshikawa_3G30240 and ATIshikawa_3G46160 and ATIshikawa_4G14180 and AtCg00070 and AtCg00080 and AtCg00220 and AtCg00300 and AtCg00550 and AtCg00560 and AtCg00570 and AtCg00690 and AtCg00700

1143. photosystem II (PSII_h_EXP_531), EC 1.10.3.9
   2 H2O, water [chloroplast] + 4 H+, proton [chloroplast] + 4 Photon [chloroplast] + 2 Plastoquinone-9 [chloroplast] + 0.00586738 prot_G00210 [chloroplast] + 0.00847227 prot_G00221 [chloroplast] + 0.0043989 prot_G00256 [chloroplast] + 0.00851752 prot_G00338 [chloroplast] + 0.00354605 prot_G00504 [chloroplast] + 0.00411388 prot_G00621 [chloroplast] + 0.00334461 prot_G00713 [chloroplast] + 0.0106049 prot_G00799 [chloroplast] + 0.00747528 prot_G01071 [chloroplast] + 0.0170967 prot_G01548 [chloroplast] + 0.0263364 prot_G01553 [chloroplast] + 0.0118793 prot_G01577 [chloroplast] + 0.0033811 prot_G01624 [chloroplast] + 0.00330264 prot_G01630 [chloroplast] + 0.0112498 prot_G01666 [chloroplast] + 0.00150243 prot_P56781 [chloroplast] + 0.0025454 prot_P56782 [chloroplast] + 0.00239724 prot_P56790 [chloroplast] + 0.00163125 prot_P60129 [chloroplast] + 0.00139477 prot_P61839 [chloroplast] + 0.00161446 prot_P62095 [chloroplast] + 0.00152104 prot_P62100 [chloroplast] + 0.00138054 prot_P62109 [chloroplast] + 0.00172321 prot_P62113 [chloroplast] -> O2, oxygen [chloroplast] + 4 H+, proton [thylakoidLumen] + 2 Plastoquinol-9 [chloroplast]
   Genes: ATIshikawa_CG10010 and ATIshikawa_CG10200 and ATIshikawa_CG10790 and ATIshikawa_CG11170 and ATIshikawa_CG11190 and ATIshikawa_CG11460 and ATIshikawa_1G15610 and ATIshikawa_1G42930 and ATIshikawa_1G60460 and ATIshikawa_1G71010 and ATIshikawa_2G14360 and ATIshikawa_2G29790 and ATIshikawa_3G30240 and ATIshikawa_3G46160 and ATIshikawa_4G14180 and AtCg00070 and AtCg00080 and AtCg00220 and AtCg00300 and AtCg00550 and AtCg00560 and AtCg00570 and AtCg00690 and AtCg00700

1144. photosystem II (PSII_h_EXP_532), EC 1.10.3.9
   2 H2O, water [chloroplast] + 4 H+, proton [chloroplast] + 4 Photon [chloroplast] + 2 Plastoquinone-9 [chloroplast] + 0.00586738 prot_G00210 [chloroplast] + 0.00847227 prot_G00221 [chloroplast] + 0.0043989 prot_G00256 [chloroplast] + 0.00851752 prot_G00338 [chloroplast] + 0.00354605 prot_G00504 [chloroplast] + 0.00411388 prot_G00621 [chloroplast] + 0.00334461 prot_G00713 [chloroplast] + 0.0106049 prot_G00799 [chloroplast] + 0.00747528 prot_G01071 [chloroplast] + 0.0263364 prot_G01553 [chloroplast] + 0.0033811 prot_G01571 [chloroplast] + 0.0118793 prot_G01577 [chloroplast] + 0.00330264 prot_G01630 [chloroplast] + 0.0112498 prot_G01666 [chloroplast] + 0.0170967 prot_G01700 [chloroplast] + 0.00150243 prot_P56781 [chloroplast] + 0.0025454 prot_P56782 [chloroplast] + 0.00239724 prot_P56790 [chloroplast] + 0.00163125 prot_P60129 [chloroplast] + 0.00139477 prot_P61839 [chloroplast] + 0.00161446 prot_P62095 [chloroplast] + 0.00152104 prot_P62100 [chloroplast] + 0.00138054 prot_P62109 [chloroplast] + 0.00172321 prot_P62113 [chloroplast] -> O2, oxygen [chloroplast] + 4 H+, proton [thylakoidLumen] + 2 Plastoquinol-9 [chloroplast]
   Genes: ATIshikawa_CG10010 and ATIshikawa_CG10200 and ATIshikawa_CG10790 and ATIshikawa_CG11170 and ATIshikawa_CG11180 and ATIshikawa_CG11470 and ATIshikawa_1G15610 and ATIshikawa_1G42930 and ATIshikawa_1G60460 and ATIshikawa_1G71010 and ATIshikawa_2G14360 and ATIshikawa_2G29790 and ATIshikawa_3G30240 and ATIshikawa_3G46160 and ATIshikawa_4G14180 and AtCg00070 and AtCg00080 and AtCg00220 and AtCg00300 and AtCg00550 and AtCg00560 and AtCg00570 and AtCg00690 and AtCg00700

1145. photosystem II (PSII_h_EXP_533), EC 1.10.3.9
   2 H2O, water [chloroplast] + 4 H+, proton [chloroplast] + 4 Photon [chloroplast] + 2 Plastoquinone-9 [chloroplast] + 0.00586738 prot_G00210 [chloroplast] + 0.00847227 prot_G00221 [chloroplast] + 0.0043989 prot_G00256 [chloroplast] + 0.00851752 prot_G00338 [chloroplast] + 0.00354605 prot_G00504 [chloroplast] + 0.00411388 prot_G00621 [chloroplast] + 0.00334461 prot_G00713 [chloroplast] + 0.0106049 prot_G00799 [chloroplast] + 0.00747528 prot_G01071 [chloroplast] + 0.0170967 prot_G01548 [chloroplast] + 0.0033811 prot_G01571 [chloroplast] + 0.0118793 prot_G01577 [chloroplast] + 0.00330264 prot_G01630 [chloroplast] + 0.0112498 prot_G01666 [chloroplast] + 0.0254697 prot_G01707 [chloroplast] + 0.00150243 prot_P56781 [chloroplast] + 0.0025454 prot_P56782 [chloroplast] + 0.00239724 prot_P56790 [chloroplast] + 0.00163125 prot_P60129 [chloroplast] + 0.00139477 prot_P61839 [chloroplast] + 0.00161446 prot_P62095 [chloroplast] + 0.00152104 prot_P62100 [chloroplast] + 0.00138054 prot_P62109 [chloroplast] + 0.00172321 prot_P62113 [chloroplast] -> O2, oxygen [chloroplast] + 4 H+, proton [thylakoidLumen] + 2 Plastoquinol-9 [chloroplast]
   Genes: ATIshikawa_CG10010 and ATIshikawa_CG10200 and ATIshikawa_CG10510 and ATIshikawa_CG11170 and ATIshikawa_CG11460 and ATIshikawa_CG11470 and ATIshikawa_1G15610 and ATIshikawa_1G42930 and ATIshikawa_1G60460 and ATIshikawa_1G71010 and ATIshikawa_2G14360 and ATIshikawa_2G29790 and ATIshikawa_3G30240 and ATIshikawa_3G46160 and ATIshikawa_4G14180 and AtCg00070 and AtCg00080 and AtCg00220 and AtCg00300 and AtCg00550 and AtCg00560 and AtCg00570 and AtCg00690 and AtCg00700